# Metabolic pathways - Tenacibaculum dicentrarchi (part 5 of 6)
KEGG pathway tdi01100
Organism: Tenacibaculum dicentrarchi (Prokaryotes > Bacteria > Bacteroidota > Tenacibaculum)
Genes are placed on KEGG's reference pathway by orthology. The organism may not use every step.

[Further reactions]
  L-Serine <=> O-Acetyl-L-serine. L-Serine + Acetyl-CoA <=> O-Acetyl-L-serine + CoA (R00586, EC 2.3.1.30). Catalysed by serine O-acetyltransferase: AUW17_05605.
  L-Tyrosine <=> Tyramine. L-Tyrosine <=> Tyramine + CO2 (R00736, EC 4.1.1.28). Catalysed by aromatic-L-amino-acid/L-tryptophan decarboxylase: AUW17_05700.
  Ammonia <=> L-Glutamine. ATP + L-Glutamate + Ammonia <=> ADP + Orthophosphate + L-Glutamine (R00253, EC 6.3.1.2). Catalysed by glutamine synthetase: AUW17_09570, AUW17_09575.
  (2R)-3-Sulfolactate <=> 3-Sulfopyruvate. (2R)-3-Sulfolactate + NAD+ <=> 3-Sulfopyruvate + NADH + H+ (R07136, EC 1.1.1.37). Catalysed by malate dehydrogenase: AUW17_09825.
  L-Arginine <=> L-Ornithine + Urea. L-Arginine + H2O <=> L-Ornithine + Urea (R00551, EC 3.5.3.1). Catalysed by arginase: AUW17_04150.
  4'-Dephosphorylated 1-PEtN-KDO-lipid A <=> H. pylori KDO-lipid A. 4'-Dephosphorylated 1-PEtN-KDO-lipid A + H2O <=> H. pylori KDO-lipid A + (R)-3-(Tetradecanoyloxy)hexadecanoic acid (R12204, EC 3.1.1.-). Catalysed by lipid A 3-O-deacylase: AUW17_03445.
  L-Serine <=> Pyruvate. L-Serine <=> Pyruvate + Ammonia (R00220, EC 4.3.1.17, 4.3.1.19). Catalysed by L-serine dehydratase: AUW17_03950; threonine dehydratase: AUW17_05685.
  3-Aminopropanal <=> beta-Alanine. 3-Aminopropanal + NAD+ + H2O <=> beta-Alanine + NADH + H+ (R00904, EC 1.2.1.3). Catalysed by aldehyde dehydrogenase (NAD+): AUW17_01310.
  8-Amino-7-(carboxyamino)nonanoate <=> Dethiobiotin. 8-Amino-7-(carboxyamino)nonanoate + ATP <=> Dethiobiotin + ADP + Orthophosphate (R12934, EC 6.3.3.3). Catalysed by dethiobiotin synthetase: AUW17_01275.
  N4-Acetylaminobutanal <=> 4-Acetamidobutanoate. N4-Acetylaminobutanal + NAD+ + H2O <=> 4-Acetamidobutanoate + NADH + H+ (R05050, EC 1.2.1.3). Catalysed by aldehyde dehydrogenase (NAD+): AUW17_01310.
  5-Hydroxy-L-tryptophan <=> Serotonin. 5-Hydroxy-L-tryptophan <=> Serotonin + CO2 (R02701, EC 4.1.1.28). Catalysed by aromatic-L-amino-acid/L-tryptophan decarboxylase: AUW17_05700.
  3,4-Dihydroxy-L-phenylalanine <=> Dopamine. 3,4-Dihydroxy-L-phenylalanine <=> Dopamine + CO2 (R02080, EC 4.1.1.28). Catalysed by aromatic-L-amino-acid/L-tryptophan decarboxylase: AUW17_05700.
  (S)-Malate <=> Pyruvate + CO2. (S)-Malate + NADP+ <=> Pyruvate + CO2 + NADPH + H+ (R00216, EC 1.1.1.40). Catalysed by malate dehydrogenase (oxaloacetate-decarboxylating)(NADP+): AUW17_00795.
  UDP-alpha-D-galactose <=> UDP-glucose. UDP-glucose <=> UDP-alpha-D-galactose (R00291, EC 5.1.3.2). Catalysed by UDP-glucose 4-epimerase: AUW17_11130.
  1-Acyl-sn-glycerol 3-phosphate <=> Phosphatidate. Phosphatidate + CoA <=> 1-Acyl-sn-glycerol 3-phosphate + Acyl-CoA (R02241, EC 2.3.1.51). Catalysed by 1-acyl-sn-glycerol-3-phosphate acyltransferase: AUW17_00650, AUW17_00710.
  alpha-Carotene <=> Zeinoxanthin. alpha-Carotene + 2 Reduced ferredoxin + H+ + Oxygen <=> Zeinoxanthin + 2 Oxidized ferredoxin + H2O (R07530, EC 1.14.15.24). Catalysed by beta-carotene 3-hydroxylase: AUW17_01750.
  Canthaxanthin <=> Phoenicoxanthin. Canthaxanthin + 2 Reduced ferredoxin + H+ + Oxygen <=> Phoenicoxanthin + 2 Oxidized ferredoxin + H2O (R07568, EC 1.14.15.24). Catalysed by beta-carotene 3-hydroxylase: AUW17_01750.
  Phoenicoxanthin <=> Astaxanthin. Phoenicoxanthin + 2 Reduced ferredoxin + H+ + Oxygen <=> Astaxanthin + 2 Oxidized ferredoxin + H2O (R07572, EC 1.14.15.24). Catalysed by beta-carotene 3-hydroxylase: AUW17_01750.
  1,6-Anhydro-N-acetyl-beta-muramate <=> N-Acetylmuramic acid 6-phosphate. ATP + 1,6-Anhydro-N-acetyl-beta-muramate + H2O <=> ADP + N-Acetylmuramic acid 6-phosphate (R12755, EC 2.7.1.170). Catalysed by anhydro-N-acetylmuramic acid kinase: AUW17_02285.
  Prephenate <=> 3-(4-Hydroxyphenyl)pyruvate. Prephenate + NAD+ <=> 3-(4-Hydroxyphenyl)pyruvate + CO2 + NADH + H+ (R01728, EC 1.3.1.12). Catalysed by prephenate dehydrogenase: AUW17_02200.
  alpha-D-Glucose 6-phosphate <=> D-Glucose 1-phosphate. D-Glucose 1-phosphate <=> alpha-D-Glucose 6-phosphate (R00959, EC 5.4.2.2). Catalysed by phosphoglucomutase: AUW17_04910.
  L-Arogenate <=> L-Phenylalanine. L-Arogenate <=> L-Phenylalanine + H2O + CO2 (R00691, EC 4.2.1.51). Catalysed by prephenate dehydratase: AUW17_02210.
  L-Glutamate 5-semialdehyde <=> L-Glutamate. L-Glutamate 5-semialdehyde + NADP+ + H2O <=> L-Glutamate + NADPH + H+ (R13148, EC 1.2.1.88). Catalysed by 1-pyrroline-5-carboxylate dehydrogenase: AUW17_12145.
  D-Glucose 1-phosphate <=> D-Glucose 6-phosphate (R08639, EC 5.4.2.2). Catalysed by phosphoglucomutase: AUW17_04910.
  Hexadecanoic acid <=> Palmitoyl-CoA. ATP + Hexadecanoic acid + CoA <=> AMP + Palmitoyl-CoA + Diphosphate (R01280, EC 6.2.1.3). Catalysed by long-chain-fatty-acid---CoA ligase: AUW17_07295.
  Ubiquinone + NADH + H+ => Ubiquinol + NAD+. Ubiquinone + NADH + H+ + 4 H+ <=> Ubiquinol + NAD+ + 4 H+ (R11945, EC 7.1.1.2). Catalysed by NADH-quinone oxidoreductase subunit L: AUW17_05180.
  D-Ribose 5-phosphate <=> 5-Phospho-alpha-D-ribose 1-diphosphate. ATP + D-Ribose 5-phosphate <=> AMP + 5-Phospho-alpha-D-ribose 1-diphosphate (R01049, EC 2.7.6.1). Catalysed by ribose-phosphate pyrophosphokinase: AUW17_00535, AUW17_09465.
  2-Oxoadipate <=> Glutaryl-CoA. 2-Oxoadipate + CoA + NAD+ <=> Glutaryl-CoA + CO2 + NADH + H+ (R01933, EC 1.2.1.-). Catalysed by dihydrolipoyl dehydrogenase: AUW17_08090, AUW17_10200; 2-oxoglutarate dehydrogenase E2 component (dihydrolipoamide succinyltransferase): AUW17_01305, AUW17_04575.
  Malonyl-[acyl-carrier protein] + Hexadecanoyl-[acp] <=> 3-Oxostearoyl-[acp]. Hexadecanoyl-[acp] + Malonyl-[acyl-carrier protein] <=> 3-Oxostearoyl-[acp] + Acyl-carrier protein + CO2 (R07762, EC 2.3.1.179). Catalysed by 3-oxoacyl-[acyl-carrier-protein] synthase II: AUW17_01265, AUW17_11290.
  3-Oxostearoyl-[acp] <=> (3R)-3-Hydroxyoctadecanoyl-[acyl-carrier protein]. 3-Oxostearoyl-[acp] + NADPH + H+ <=> (3R)-3-Hydroxyoctadecanoyl-[acyl-carrier protein] + NADP+ (R07763, EC 1.1.1.100). Catalysed by 3-oxoacyl-[acyl-carrier protein] reductase: AUW17_06010.
  (2E)-Octadecenoyl-[acp] <=> Octadecanoyl-[acyl-carrier protein]. (2E)-Octadecenoyl-[acp] + NADH + H+ <=> Octadecanoyl-[acyl-carrier protein] + NAD+ (R07765, EC 1.3.1.9). Catalysed by enoyl-[acyl-carrier protein] reductase I: AUW17_07550; enoyl-[acyl-carrier protein] reductase II: AUW17_08055.
  Links beta-Carotene and Zeaxanthin. beta-Carotene + 4 Reduced ferredoxin + 2 H+ + 2 Oxygen <=> Zeaxanthin + 4 Oxidized ferredoxin + 2 H2O (R09747, EC 1.14.15.24). Catalysed by beta-carotene 3-hydroxylase: AUW17_01750.
  CoA <=> Acyl-carrier protein. CoA + Apo-[acyl-carrier protein] <=> Adenosine 3',5'-bisphosphate + Acyl-carrier protein (R01625, EC 2.7.8.-). Catalysed by 4'-phosphopantetheinyl transferase: AUW17_11530.
  Acyl-carrier protein <=> Pantetheine 4'-phosphate. Acyl-carrier protein + H2O <=> Pantetheine 4'-phosphate + Apo-[acyl-carrier protein] (R01623, EC 3.1.4.14). Catalysed by acyl carrier protein phosphodiesterase: AUW17_04490.
  Hexadecanoyl-[acp] <=> Hexadecenoyl-[acyl-carrier protein]. Hexadecanoyl-[acp] + 2 Reduced ferredoxin + Oxygen + 2 H+ <=> Hexadecenoyl-[acyl-carrier protein] + 2 Oxidized ferredoxin + 2 H2O (R08161, EC 1.14.19.2). Catalysed by acyl-[acyl-carrier protein] desaturase: AUW17_00655.
  Acetoacetyl-CoA <=> Acetoacetate. Succinyl-CoA + Acetoacetate <=> Succinate + Acetoacetyl-CoA (R00410, EC 2.8.3.5). Catalysed by 3-oxoacid CoA-transferase subunit A: AUW17_12440; 3-oxoacid CoA-transferase subunit B: AUW17_12435.
  Acetoacetyl-CoA <=> (S)-3-Hydroxybutanoyl-CoA. (S)-3-Hydroxybutanoyl-CoA + NADP+ <=> Acetoacetyl-CoA + NADPH + H+ (R01976, EC 1.1.1.157). Catalysed by 3-hydroxybutyryl-CoA dehydrogenase: AUW17_05780.
  Crotonoyl-CoA <=> Butanoyl-CoA. Butanoyl-CoA + NAD+ <=> Crotonoyl-CoA + NADH + H+ (R01171, EC 1.3.1.44). Catalysed by enoyl-[acyl-carrier protein] reductase / trans-2-enoyl-CoA reductase (NAD+): AUW17_03790.
  Propanoyl-CoA <=> Propanoyl phosphate. Propanoyl-CoA + Orthophosphate <=> Propanoyl phosphate + CoA (R00921, EC 2.3.1.8). Catalysed by phosphate acetyltransferase: AUW17_02265.
  Propanoyl-CoA <=> 2-Methylacetoacetyl-CoA. Propanoyl-CoA + Acetyl-CoA <=> CoA + 2-Methylacetoacetyl-CoA (R00927, EC 2.3.1.16). Catalysed by acetyl-CoA acyltransferase: AUW17_09545.
  L-Glutamate <=> L-Glutamine. L-Glutamine + H2O <=> L-Glutamate + Ammonia (R00256, EC 6.3.5.5). Catalysed by carbamoyl-phosphate synthase large subunit: AUW17_04665; carbamoyl-phosphate synthase small subunit: AUW17_04115.
  2-Oxoglutaramate <=> 2-Oxoglutarate. 2-Oxoglutaramate + H2O <=> 2-Oxoglutarate + Ammonia (R00269, EC 3.5.1.3). Catalysed by omega-amidase: AUW17_00660.
  L-Glutamate <=> D-Glutamate (R00260, EC 5.1.1.3). Catalysed by glutamate racemase: AUW17_02010.
  L-Glutamate <=> (S)-1-Pyrroline-5-carboxylate. (S)-1-Pyrroline-5-carboxylate + NAD+ + 2 H2O <=> L-Glutamate + NADH + H+ (R00707, EC 1.2.1.88). Catalysed by 1-pyrroline-5-carboxylate dehydrogenase: AUW17_12145.
  (4R)-4-Hydroxy-2-oxoglutarate <=> L-erythro-4-Hydroxyglutamate. L-erythro-4-Hydroxyglutamate + 2-Oxoglutarate <=> (4R)-4-Hydroxy-2-oxoglutarate + L-Glutamate (R05052, EC 2.6.1.1). Catalysed by aspartate aminotransferase: AUW17_06785, AUW17_12190.
  L-erythro-4-Hydroxyglutamate <=> L-1-Pyrroline-3-hydroxy-5-carboxylate. L-1-Pyrroline-3-hydroxy-5-carboxylate + NAD+ + 2 H2O <=> L-erythro-4-Hydroxyglutamate + NADH + H+ (R04444, EC 1.2.1.88). Catalysed by 1-pyrroline-5-carboxylate dehydrogenase: AUW17_12145.
  L-erythro-4-Hydroxyglutamate <=> L-1-Pyrroline-3-hydroxy-5-carboxylate. L-1-Pyrroline-3-hydroxy-5-carboxylate + NADP+ + 2 H2O <=> L-erythro-4-Hydroxyglutamate + NADPH + H+ (R04445, EC 1.2.1.88). Catalysed by 1-pyrroline-5-carboxylate dehydrogenase: AUW17_12145.
  L-erythro-4-Hydroxyglutamate <=> L-4-Hydroxyglutamate semialdehyde. L-erythro-4-Hydroxyglutamate + NADH + H+ <=> L-4-Hydroxyglutamate semialdehyde + NAD+ + H2O (R05051, EC 1.2.1.88). Catalysed by 1-pyrroline-5-carboxylate dehydrogenase: AUW17_12145.
  Glycine <=> L-2-Amino-3-oxobutanoic acid. Acetyl-CoA + Glycine <=> CoA + L-2-Amino-3-oxobutanoic acid (R00371, EC 2.3.1.29). Catalysed by glycine C-acetyltransferase: AUW17_01210, AUW17_03800.
  Pyruvate <=> (S)-Lactate. (S)-Lactate + 2 Ferricytochrome c <=> Pyruvate + 2 Ferrocytochrome c + 2 H+ (R00196, EC 1.1.2.3). Catalysed by L-lactate dehydrogenase (cytochrome): AUW17_07995.
  Acetate <=> Acetyl adenylate. ATP + Acetate <=> Diphosphate + Acetyl adenylate (R00316, EC 6.2.1.1). Catalysed by acetyl-CoA synthetase: AUW17_08710.
  Acetyl adenylate <=> Acetyl-CoA. Acetyl adenylate + CoA <=> AMP + Acetyl-CoA (R00236, EC 6.2.1.1). Catalysed by acetyl-CoA synthetase: AUW17_08710.
  Acetaldehyde <=> Acetate. Acetaldehyde + NAD+ + H2O <=> Acetate + NADH + H+ (R00710, EC 1.2.1.3). Catalysed by aldehyde dehydrogenase (NAD+): AUW17_01310.
  alpha-D-Ribose 1,2-cyclic phosphate 5-phosphate <=> D-Ribose 1,5-bisphosphate. alpha-D-Ribose 1,2-cyclic phosphate 5-phosphate + H2O <=> D-Ribose 1,5-bisphosphate (R10205, EC 3.1.4.55). Catalysed by phosphoribosyl 1,2-cyclic phosphate phosphodiesterase: AUW17_03935.
  Pyruvate <=> Acetyl-CoA. Pyruvate + CoA + NAD+ <=> Acetyl-CoA + CO2 + NADH + H+ (R00209, EC 1.2.1.104). Catalysed by pyruvate dehydrogenase E1 component subunit alpha: AUW17_09980; pyruvate dehydrogenase E1 component subunit beta: AUW17_11465; dihydrolipoyl dehydrogenase: AUW17_08090, AUW17_10200; pyruvate dehydrogenase E2 component (dihydrolipoyllysine-residue acetyltransferase): AUW17_09985.
  L-Cysteate <=> 3-Sulfopyruvate. L-Cysteate + 2-Oxoglutarate <=> 3-Sulfopyruvate + L-Glutamate (R02433, EC 2.6.1.1). Catalysed by aspartate aminotransferase: AUW17_06785, AUW17_12190.
  D-Alanine <=> D-Alanyl-D-alanine. ATP + 2 D-Alanine <=> ADP + Orthophosphate + D-Alanyl-D-alanine (R01150, EC 6.3.2.4). Catalysed by D-alanine-D-alanine ligase: AUW17_07105.
  3-Sulfinylpyruvate <=> 3-Sulfino-L-alanine. 3-Sulfino-L-alanine + 2-Oxoglutarate <=> 3-Sulfinylpyruvate + L-Glutamate (R02619, EC 2.6.1.1). Catalysed by aspartate aminotransferase: AUW17_06785, AUW17_12190.
  L-Cysteine + [Enzyme]-cysteine <=> [Enzyme]-S-sulfanylcysteine. [Enzyme]-cysteine + L-Cysteine <=> [Enzyme]-S-sulfanylcysteine + L-Alanine (R07460, EC 2.8.1.7). Catalysed by cysteine desulfurase: AUW17_03470.
  Mercaptopyruvate <=> L-Cysteine. L-Cysteine + 2-Oxoglutarate <=> Mercaptopyruvate + Glutamate (R00896, EC 2.6.1.1). Catalysed by aspartate aminotransferase: AUW17_06785, AUW17_12190.
  Methylglyoxal <=> Hydroxyacetone. Methylglyoxal + NADPH + H+ <=> Hydroxyacetone + NADP+ (R02528, EC 1.1.1.-). Catalysed by NADP-dependent alcohol dehydrogenase: AUW17_06170.
  Phosphoenolpyruvate <=> Pyruvate. Nucleoside triphosphate + Pyruvate <=> NDP + Phosphoenolpyruvate (R02320, EC 2.7.1.40). Catalysed by pyruvate kinase: AUW17_11275.
  L-Threonine O-3-phosphate <=> D-1-Aminopropan-2-ol O-phosphate. L-Threonine O-3-phosphate <=> D-1-Aminopropan-2-ol O-phosphate + CO2 (R06530, EC 4.1.1.81). Catalysed by threonine-phosphate decarboxylase: AUW17_05140.
  2-Oxoglutarate <=> Succinyl-CoA. 2-Oxoglutarate + CoA + NAD+ <=> Succinyl-CoA + CO2 + NADH + H+ (R08549, EC 1.2.1.105). Catalysed by 2-oxoglutarate dehydrogenase E1 component: AUW17_01300; dihydrolipoyl dehydrogenase: AUW17_08090, AUW17_10200; 2-oxoglutarate dehydrogenase E2 component (dihydrolipoamide succinyltransferase): AUW17_01305, AUW17_04575.
  (S)-Methylmalonate semialdehyde <=> Methylmalonate. (S)-Methylmalonate semialdehyde + NAD+ + H2O <=> Methylmalonate + NADH + H+ (R03869, EC 1.2.1.3). Catalysed by aldehyde dehydrogenase (NAD+): AUW17_01310.
  D-Phenylalanine <=> Phenylpyruvate. D-Phenylalanine + H2O + Quinone <=> Phenylpyruvate + Ammonia + Hydroquinone (R01374, EC 1.4.5.1). Catalysed by D-amino-acid dehydrogenase: AUW17_01975.
  Phenylpyruvate <=> 2-Hydroxyphenylacetate. Phenylpyruvate + Oxygen <=> 2-Hydroxyphenylacetate + CO2 (R01372, EC 1.13.11.27). Catalysed by 4-hydroxyphenylpyruvate dioxygenase: AUW17_00610.
  L-Phenylalanine <=> Phenethylamine. L-Phenylalanine <=> Phenethylamine + CO2 (R00699, EC 4.1.1.28). Catalysed by aromatic-L-amino-acid/L-tryptophan decarboxylase: AUW17_05700.
  L-Phenylalanine <=> L-Tyrosine. Tetrahydrobiopterin + L-Phenylalanine + Oxygen <=> Dihydrobiopterin + L-Tyrosine + H2O (R01795, EC 1.14.16.1). Catalysed by phenylalanine-4-hydroxylase: AUW17_01720.
  Itaconate <=> Itaconyl-CoA. ATP + Itaconate + CoA <=> ADP + Orthophosphate + Itaconyl-CoA (R02404, EC 6.2.1.5). Catalysed by succinyl-CoA synthetase alpha subunit: AUW17_05035; succinyl-CoA synthetase beta subunit: sucC.
  GTP <=> Guanosine 3'-diphosphate 5'-triphosphate. ATP + GTP <=> AMP + Guanosine 3'-diphosphate 5'-triphosphate (R00429, EC 2.7.6.5). Catalysed by GTP diphosphokinase / guanosine-3',5'-bis(diphosphate) 3'-diphosphatase: AUW17_05715.
  Guanosine 3'-diphosphate 5'-triphosphate <=> Guanosine 3',5'-bis(diphosphate). Guanosine 3'-diphosphate 5'-triphosphate + H2O <=> Guanosine 3',5'-bis(diphosphate) + Orthophosphate (R03409, EC 3.6.1.11, 3.6.1.40). Catalysed by exopolyphosphatase / guanosine-5'-triphosphate,3'-diphosphate pyrophosphatase: AUW17_02935.
  Guanosine 3',5'-bis(diphosphate) <=> GDP. Guanosine 3',5'-bis(diphosphate) + H2O <=> GDP + Diphosphate (R00336, EC 3.1.7.2). Catalysed by GTP diphosphokinase / guanosine-3',5'-bis(diphosphate) 3'-diphosphatase: AUW17_05715.
  GDP <=> GTP. GTP + Pyruvate <=> GDP + Phosphoenolpyruvate (R00430, EC 2.7.1.40). Catalysed by pyruvate kinase: AUW17_11275.
  GTP <=> 3',5'-Cyclic GMP. GTP <=> 3',5'-Cyclic GMP + Diphosphate (R00434, EC 4.6.1.1). Catalysed by adenylate cyclase: AUW17_00720.
  Xanthosine 5'-phosphate <=> Xanthosine. Xanthosine 5'-phosphate + H2O <=> Xanthosine + Orthophosphate (R02719, EC 3.1.3.5). Catalysed by 5'/3'-nucleotidase: AUW17_10640; 5'-nucleotidase / UDP-sugar diphosphatase: AUW17_06755.
  Xanthosine <=> Xanthine. Xanthosine + Orthophosphate <=> Xanthine + alpha-D-Ribose 1-phosphate (R02297, EC 2.4.2.1). Catalysed by purine-nucleoside phosphorylase: AUW17_11390.
  dGTP <=> dGMP. dGTP + H2O <=> dGMP + Diphosphate (R01855, EC 3.6.1.-). Catalysed by XTP/dITP diphosphohydrolase: AUW17_04235.
  Deoxyguanosine <=> dGMP. dGMP + H2O <=> Deoxyguanosine + Orthophosphate (R01968, EC 3.1.3.5). Catalysed by 5'/3'-nucleotidase: AUW17_10640; 5'-nucleotidase / UDP-sugar diphosphatase: AUW17_06755.
  Deoxyguanosine <=> Guanine. Deoxyguanosine + Orthophosphate <=> Guanine + 2-Deoxy-D-ribose 1-phosphate (R01969, EC 2.4.2.1). Catalysed by purine-nucleoside phosphorylase: AUW17_11390.
  Dihydrofolate <=> Folate. Dihydrofolate + NAD+ <=> Folate + NADH + H+ (R02235, EC 1.5.1.3). Catalysed by dihydrofolate reductase: AUW17_11425.
  Folate <=> Tetrahydrofolate. Tetrahydrofolate + 2 NAD+ <=> Folate + 2 NADH + 2 H+ (R00937, EC 1.5.1.3). Catalysed by dihydrofolate reductase: AUW17_11425.
  Folinic acid <=> 5,10-Methenyltetrahydrofolate. ATP + Folinic acid + H+ <=> ADP + Orthophosphate + 5,10-Methenyltetrahydrofolate (R02301, EC 6.3.3.2). Catalysed by 5-formyltetrahydrofolate cyclo-ligase: AUW17_02640.
  Tetrahydrofolate <=> 10-Formyltetrahydrofolate. L-Methionyl-tRNA + 10-Formyltetrahydrofolate <=> Tetrahydrofolate + N-Formylmethionyl-tRNA (R03940, EC 2.1.2.9). Catalysed by methionyl-tRNA formyltransferase: AUW17_07005.
  Tetrahydrofolate <=> 5,10-Methenyltetrahydrofolate. 5'-Phosphoribosylglycinamide + 5,10-Methenyltetrahydrofolate + H2O <=> 5'-Phosphoribosyl-N-formylglycinamide + Tetrahydrofolate (R04326, EC 2.1.2.2). Catalysed by phosphoribosylglycinamide formyltransferase 1: AUW17_11300.
  Folate <=> Tetrahydrofolate. Tetrahydrofolate + 2 NADP+ <=> Folate + 2 NADPH + 2 H+ (R00940, EC 1.5.1.3). Catalysed by dihydrofolate reductase: AUW17_11425.
  Dihydrofolate <=> Folate. Dihydrofolate + NADP+ <=> Folate + NADPH + H+ (R02236, EC 1.5.1.3). Catalysed by dihydrofolate reductase: AUW17_11425.
  L-Methionine <=> Methanethiol. O-Acetyl-L-homoserine + Methanethiol <=> L-Methionine + Acetate (R00651, EC 2.5.1.49). Catalysed by O-acetylhomoserine (thiol)-lyase: AUW17_05545.
  Adenosine <=> Adenine. Adenosine + Orthophosphate <=> Adenine + alpha-D-Ribose 1-phosphate (R01561, EC 2.4.2.1). Catalysed by purine-nucleoside phosphorylase: AUW17_11390.
  ATP <=> 3',5'-Cyclic AMP. ATP <=> 3',5'-Cyclic AMP + Diphosphate (R00089, EC 4.6.1.1). Catalysed by adenylate cyclase: AUW17_00720.
  dATP <=> dADP. dATP + Pyruvate <=> dADP + Phosphoenolpyruvate (R01138, EC 2.7.1.40). Catalysed by pyruvate kinase: AUW17_11275.
  dADP <=> dAMP. ATP + dAMP <=> ADP + dADP (R01547, EC 2.7.4.3). Catalysed by adenylate kinase: AUW17_10615.
  dAMP <=> Deoxyadenosine. dAMP + H2O <=> Deoxyadenosine + Orthophosphate (R02088, EC 3.1.3.5). Catalysed by 5'/3'-nucleotidase: AUW17_10640; 5'-nucleotidase / UDP-sugar diphosphatase: AUW17_06755.
  Deoxyadenosine <=> Adenine. Deoxyadenosine + Orthophosphate <=> Adenine + 2-Deoxy-D-ribose 1-phosphate (R02557, EC 2.4.2.1). Catalysed by purine-nucleoside phosphorylase: AUW17_11390.
  dAMP <=> Deoxyadenosine. ATP + Deoxyadenosine <=> ADP + dAMP (R02089, EC 2.7.1.76). Catalysed by deoxyadenosine/deoxycytidine kinase: AUW17_02145.
  L-Methionine <=> L-Methionine S-oxide. L-Methionine + Thioredoxin disulfide + H2O <=> L-Methionine S-oxide + Thioredoxin (R02025, EC 1.8.4.14). Catalysed by L-methionine (R)-S-oxide reductase: AUW17_10785.
  Cob(I)yrinate a,c diamide <=> Adenosyl cobyrinate a,c diamide. Cob(I)yrinate a,c diamide + ATP <=> Adenosyl cobyrinate a,c diamide + Triphosphate (R05220, EC 2.5.1.17). Catalysed by cob(I)alamin adenosyltransferase: AUW17_05050, AUW17_07955.
  Hypoxanthine <=> Adenine. Adenine + H2O <=> Hypoxanthine + Ammonia (R01244, EC 3.5.4.2). Catalysed by adenine deaminase: AUW17_10430.
  Hypoxanthine <=> Deoxyinosine. Deoxyinosine + Orthophosphate <=> Hypoxanthine + 2-Deoxy-D-ribose 1-phosphate (R02748, EC 2.4.2.1). Catalysed by purine-nucleoside phosphorylase: AUW17_11390.
  Dimethylallyl diphosphate <=> tRNA containing 6-isopentenyladenosine. Dimethylallyl diphosphate + tRNA adenine <=> Diphosphate + tRNA containing 6-isopentenyladenosine (R01122, EC 2.5.1.75). Catalysed by tRNA dimethylallyltransferase: AUW17_07370.
  3-Methyl-2-oxobutanoic acid <=> L-Valine. L-Valine + H2O + NAD+ <=> 3-Methyl-2-oxobutanoic acid + Ammonia + NADH + H+ (R01434, EC 1.4.1.9). Catalysed by leucine dehydrogenase: AUW17_04325.
  (S)-3-Methyl-2-oxopentanoic acid <=> L-Isoleucine. L-Isoleucine + NAD+ + H2O <=> (S)-3-Methyl-2-oxopentanoic acid + Ammonia + NADH + H+ (R02196, EC 1.4.1.9). Catalysed by leucine dehydrogenase: AUW17_04325.
  D-Fructose 1-phosphate <=> Glycerone phosphate. D-Fructose 1-phosphate <=> Glycerone phosphate + D-Glyceraldehyde (R02568, EC 4.1.2.13). Catalysed by fructose-bisphosphate aldolase, class II: AUW17_02130.
  CTP <=> CMP. CTP + H2O <=> CMP + Diphosphate (R00515, EC 3.6.1.-). Catalysed by nucleoside triphosphate pyrophosphatase: AUW17_06075.
  CMP <=> Cytidine. CMP + H2O <=> Cytidine + Orthophosphate (R00511, EC 3.1.3.5). Catalysed by 5'/3'-nucleotidase: AUW17_10640; 5'-nucleotidase / UDP-sugar diphosphatase: AUW17_06755.
  Cytidine <=> Uridine. Cytidine + H2O <=> Uridine + Ammonia (R01878, EC 3.5.4.5). Catalysed by cytidine deaminase: AUW17_02460.
  CMP <=> Cytidine. ATP + Cytidine <=> ADP + CMP (R00513, EC 2.7.1.48). Catalysed by uridine kinase: AUW17_02515.
  CMP <=> Cytidine. UTP + Cytidine <=> UDP + CMP (R00516). Catalysed by uridine kinase: AUW17_02515.
  CMP <=> Cytidine. GTP + Cytidine <=> GDP + CMP (R00517, EC 2.7.1.48). Catalysed by uridine kinase: AUW17_02515.
  CMP <=> Cytidine. dATP + Cytidine <=> dADP + CMP (R01548). Catalysed by uridine kinase: AUW17_02515.
  CMP <=> Cytidine. dGTP + Cytidine <=> dGDP + CMP (R02091). Catalysed by uridine kinase: AUW17_02515.
  CMP <=> Cytidine. dCTP + Cytidine <=> dCDP + CMP (R02371). Catalysed by uridine kinase: AUW17_02515.
  CMP <=> Cytidine. dUTP + Cytidine <=> dUDP + CMP (R02372). Catalysed by uridine kinase: AUW17_02515.
  CDP <=> CMP. ATP + CMP <=> ADP + CDP (R00512, EC 2.7.4.25). Catalysed by CMP/dCMP kinase: AUW17_07090.
  dUMP <=> dCMP. dCMP + H2O <=> dUMP + Ammonia (R01663, EC 3.5.4.12). Catalysed by dCMP deaminase: AUW17_11000.
  L-Serine <=> Dehydroalanine. L-Serine <=> Dehydroalanine + H2O (R00590, EC 4.3.1.17). Catalysed by L-serine dehydratase: AUW17_03950.
  L-Serine <=> L-Cysteine. L-Serine + Hydrogen sulfide <=> L-Cysteine + H2O (R00891, EC 4.2.1.22). Catalysed by cystathionine beta-synthase: AUW17_05900, AUW17_06820.
  L-Serine <=> 5,10-Methylenetetrahydromethanopterin. L-Serine + 5,6,7,8-Tetrahydromethanopterin <=> 5,10-Methylenetetrahydromethanopterin + Glycine + H2O (R09099, EC 2.1.2.1). Catalysed by glycine hydroxymethyltransferase: glyA.
  Chitobiose <=> N-Acetyl-D-glucosamine. Chitobiose + H2O <=> 2 N-Acetyl-D-glucosamine (R00022, EC 3.2.1.52). Catalysed by beta-N-acetylhexosaminidase: AUW17_08875.
  Uroporphyrinogen I <=> Coproporphyrinogen I. Uroporphyrinogen I <=> Coproporphyrinogen I + 4 CO2 (R04972, EC 4.1.1.37). Catalysed by uroporphyrinogen decarboxylase: hemE.
  Protoporphyrin <=> Magnesium protoporphyrin. ATP + Protoporphyrin + Magnesium cation + H2O <=> ADP + Orthophosphate + Magnesium protoporphyrin + 2 H+ (R03877, EC 6.6.1.1). Catalysed by magnesium chelatase subunit D: AUW17_05060.
  Heme <=> Heme O. Heme + H2O + trans,trans-Farnesyl diphosphate <=> Heme O + Diphosphate (R07411, EC 2.5.1.141). Catalysed by heme o synthase: AUW17_11370.
  Heme O <=> Heme A. Heme O + H2O + 2 Acceptor <=> Heme A + 2 Reduced acceptor (R07412, EC 1.17.99.9). Catalysed by heme a synthase: AUW17_00235.
  Hydroxyproline <=> L-1-Pyrroline-3-hydroxy-5-carboxylate. Hydroxyproline + NAD+ <=> L-1-Pyrroline-3-hydroxy-5-carboxylate + NADH + H+ (R03291, EC 1.5.1.2). Catalysed by pyrroline-5-carboxylate reductase: AUW17_00140.
  Hydroxyproline <=> L-1-Pyrroline-3-hydroxy-5-carboxylate. Hydroxyproline + NADP+ <=> L-1-Pyrroline-3-hydroxy-5-carboxylate + NADPH + H+ (R03293, EC 1.5.1.2). Catalysed by pyrroline-5-carboxylate reductase: AUW17_00140.
  L-Proline <=> D-Proline (R01255, EC 5.1.1.4). Catalysed by proline racemase: AUW17_01945.
  alpha-D-Ribose 1-phosphate <=> D-Ribose 5-phosphate (R01057, EC 5.4.2.2). Catalysed by phosphoglucomutase: AUW17_04910.
  UMP <=> UTP. UTP + H2O <=> UMP + Diphosphate (R00662, EC 3.6.1.-). Catalysed by nucleoside triphosphate pyrophosphatase: AUW17_06075.
  UMP <=> Uridine. UMP + H2O <=> Uridine + Orthophosphate (R00963, EC 3.1.3.5). Catalysed by 5'/3'-nucleotidase: AUW17_10640; 5'-nucleotidase / UDP-sugar diphosphatase: AUW17_06755.
  UMP <=> Uracil. UMP + Diphosphate <=> Uracil + 5-Phospho-alpha-D-ribose 1-diphosphate (R00966, EC 2.4.2.9). Catalysed by uracil phosphoribosyltransferase: AUW17_00355; pyrimidine operon attenuation protein / uracil phosphoribosyltransferase: AUW17_06050, AUW17_08755.
  UMP <=> Uridine. UTP + Uridine <=> UDP + UMP (R00967). Catalysed by uridine kinase: AUW17_02515.
  UMP <=> Uridine. GTP + Uridine <=> GDP + UMP (R00968, EC 2.7.1.48). Catalysed by uridine kinase: AUW17_02515.
  UMP <=> Uridine. ITP + Uridine <=> IDP + UMP (R00970). Catalysed by uridine kinase: AUW17_02515.
  UMP <=> Uridine. dGTP + Uridine <=> dGDP + UMP (R01880). Catalysed by uridine kinase: AUW17_02515.
  UMP <=> Uridine. dTTP + Uridine <=> dTDP + UMP (R02097). Catalysed by uridine kinase: AUW17_02515.
  UMP <=> Uridine. dCTP + Uridine <=> dCDP + UMP (R02327). Catalysed by uridine kinase: AUW17_02515.
  UMP <=> Uridine. dUTP + Uridine <=> dUDP + UMP (R02332). Catalysed by uridine kinase: AUW17_02515.
  Thiamin diphosphate <=> Thiamin monophosphate. Thiamin diphosphate + H2O <=> Thiamin monophosphate + Orthophosphate (R00615, EC 3.6.1.-). Catalysed by ribosome biogenesis GTPase / thiamine phosphate phosphatase: AUW17_02190.
  Thiamin diphosphate <=> Thiamin triphosphate. Thiamin diphosphate + ADP <=> Thiamin triphosphate + AMP (R11319, EC 2.7.4.3). Catalysed by adenylate kinase: AUW17_10615.
  Menaquinone <=> Menaquinol. Menaquinone + H+ + NADH <=> Menaquinol + NAD+ (R02964, EC 1.6.5.2). Catalysed by NAD(P)H dehydrogenase (quinone): AUW17_07015.
  2-Polyprenyl-6-methoxy-1,4-benzoquinone <=> 2-Polyprenyl-3-methyl-6-methoxy-1,4-benzoquinone. 2-Polyprenyl-6-methoxy-1,4-benzoquinone + S-Adenosyl-L-methionine <=> 2-Polyprenyl-3-methyl-6-methoxy-1,4-benzoquinone + S-Adenosyl-L-homocysteine (R08774). Catalysed by demethylmenaquinone methyltransferase / 2-methoxy-6-polyprenyl-1,4-benzoquinol methylase: AUW17_01450.
  Links Ubiquinol and Ubiquinone. 2 Ubiquinol + Oxygen + 4 H+ <=> 2 Ubiquinone + 2 H2O + 4 H+ (R11325, EC 7.1.1.7). Catalysed by cytochrome bd ubiquinol oxidase subunit I: AUW17_10465; cytochrome bd ubiquinol oxidase subunit II: AUW17_10470.
  meso-2,6-Diaminoheptanedioate <=> UDP-N-acetylmuramoyl-L-alanyl-gamma-D-glutamyl-meso-2,6-diaminopimelate. ATP + UDP-N-acetylmuramoyl-L-alanyl-D-glutamate + meso-2,6-Diaminoheptanedioate <=> ADP + Orthophosphate + UDP-N-acetylmuramoyl-L-alanyl-gamma-D-glutamyl-meso-2,6-diaminopimelate (R02788, EC 6.3.2.13). Catalysed by UDP-N-acetylmuramoyl-L-alanyl-D-glutamate--2,6-diaminopimelate ligase: AUW17_01350.
  UDP-N-acetylmuramoyl-L-alanyl-gamma-D-glutamyl-meso-2,6-diaminopimelate <=> UDP-N-acetylmuramoyl-L-alanyl-D-glutamyl-6-carboxy-L-lysyl-D-alanyl-D-alanine. ATP + UDP-N-acetylmuramoyl-L-alanyl-gamma-D-glutamyl-meso-2,6-diaminopimelate + D-Alanyl-D-alanine <=> ADP + Orthophosphate + UDP-N-acetylmuramoyl-L-alanyl-D-glutamyl-6-carboxy-L-lysyl-D-alanyl-D-alanine (R04617, EC 6.3.2.10). Catalysed by UDP-N-acetylmuramoyl-tripeptide--D-alanyl-D-alanine ligase: AUW17_02475.
